115711.10 (emmamglass/PATHGENN): Amino sugar and nucleotide sugar metabolism
Organism: Chlamydia pneumoniae AR39
7 reactions and 6 genes.
The model file names no subsystems; reactions are grouped by the subsystem or pathway that their identifiers have in BiGG, VMH, KEGG or MetaCyc, so a group may be only a fragment of its pathway.
Identifiers like cpn:CPn0967 are KEGG genes, often of other species, which seem to stand in for this genome's matching genes.

1. Phosphoglucosamine Mutase (rxn32450_c), EC 5.4.2.10
   D-Glucosamine phosphate <-> D-Glucosamine1-phosphate  (cytosol)
   Genes: cpn:CPn0967

2. Glucosamine-1-Phosphate N-Acetyltransferase (rxn30020_c), EC 2.3.1.157
   Acetyl-CoA + D-Glucosamine1-phosphate -> CoA + H+ + N-Acetyl-D-glucosamine1-phosphate  (cytosol)
   Genes: deh:cbdbA499

3. Udp-N-Acetylglucosamine Diphosphorylase (rxn30068_c), EC 2.7.7.23
   UTP + N-Acetyl-D-glucosamine1-phosphate <-> PPi + UDP-N-acetylglucosamine  (cytosol)
   Genes: cpn:CPn0856 or deh:cbdbA499

4. Phosphoenolpyruvate:Udp-N-Acetyl-D-Glucosamine 1-Carboxyvinyl-Transferase (rxn00461_c), EC 2.5.1.7
   UDP-N-acetylglucosamine + Phosphoenolpyruvate -> UDP-N-acetylglucosamine enolpyruvate + Phosphate  (cytosol)
   Genes: cpn:CPn0571

5. UDP-N-acetylmuramate:NADP+ oxidoreductase (rxn02285_c), EC 1.1.1.158, 1.3.1.98
   NADP + UDP-MurNAc <-> NADPH + H+ + UDP-N-acetylglucosamine enolpyruvate  (cytosol)
   Genes: cpa:CP_0867

6. UDP-N-acetylmuramate:NADP+ oxidoreductase (rxn02284_c), EC 1.1.1.158, 1.3.1.98
   UDP-MurNAc + NAD <-> NADH + H+ + UDP-N-acetylglucosamine enolpyruvate  (cytosol)
   Genes: cpa:CP_0867

7. chitobiose N-acetylglucosaminohydrolase (rxn15005_c), EC 3.2.1.52
   Chitobiose + H2O <-> 2 N-Acetyl-beta-D-glucosamine  (cytosol)
   Genes: hhd:HBHAL_2473